EMBL GEMs unicellular cyanobacterium SU3: Fructose and mannose metabolism
Organism: unicellular cyanobacterium SU3
3 reactions and 5 genes.
The model file names no subsystems; reactions are grouped by the subsystem or pathway that their identifiers have in BiGG, VMH, KEGG or MetaCyc, so a group may be only a fragment of its pathway.

1. D Fructose 1 phosphate D glyceraldehyde 3 phosphate lyase (FBA2), EC 4.1.2.13
   D-Fructose 1-phosphate ⇌ Dihydroxyacetone phosphate + D-Glyceraldehyde  (cytosol)
   Genes: WP_087593446.1

2. Mannose 1 phosphate guanylyltransferase (MAN1PT), EC 2.7.7.13
   GTP + H+ + D-Mannose 1-phosphate → GDP-D-mannose + Diphosphate  (cytosol)
   Genes: WP_087589840.1 or WP_087590133.1 or WP_087590182.1

3. D sorbitol dehydrogenase  D fructose producing (SBTD_D2), EC 1.1.1.15
   NAD+ + D-Sorbitol → D-Fructose + H+ + NADH  (cytosol)
   Genes: WP_087591782.1